Cardiolipin Biosynthesis CL(14:1(9Z)/14:1(11Z)/14:1(9Z)/24:1(9Z)) (PW010373)

Organism: Saccharomyces cerevisiae S288C
Source: YMDB

Reactions of these enzymes among the pathway's metabolites:
1. PA(14:1(9Z)/14:1(11Z)) + Hydrogen Ion + Cytidine triphosphate => Pyrophosphate + CDP-DG(14:1(9Z)/14:1(11Z)); enzyme: Phosphatidate cytidylyltransferase (CDS1), Phosphatidate cytidylyltransferase, mitochondrial (TAM41)
2. CDP-DG(14:1(9Z)/14:1(11Z)) + Glycerol 3-phosphate => PGP(16:0/16:0) + Hydrogen Ion + Cytidine monophosphate; enzyme: CDP-diacylglycerol--glycerol-3-phosphate 3-phosphatidyltransferase (PGS1)
3. PGP(16:0/16:0) + water => phosphate + PG(16:0/16:0); enzyme: Phosphatidylglycerophosphatase GEP4, mitochondrial (GEP4)
4. PG(16:0/16:0) + CDP-DG(14:1(9Z)/24:1(9Z)) => Cytidine monophosphate + Hydrogen Ion + CL(14:1(9Z)/14:1(11Z)/14:1(9Z)/24:1(9Z)); enzyme: Cardiolipin synthase (CRD1)
5. CL(14:1(9Z)/14:1(11Z)/14:1(9Z)/24:1(9Z)) => 1-MLCL(0:0/16:0/16:0/16:0); enzyme: Cld1p (N1P9W4)
6. 2-MLCL(16:0/16:0/16:0/0:0) => CL(14:1(9Z)/14:1(11Z)/14:1(9Z)/24:1(9Z)); enzyme: Taz1p (N1NWI7)

Proteins:
Probable 1-acyl-sn-glycerol-3-phosphate acyltransferase (SLC1, YDL052C, P33333); Glycerol-3-phosphate O-acyltransferase 1 (GPT1, YBL011W, P32784); Glycerol-3-phosphate O-acyltransferase 2 (GPT2, YKR067W, P36148); Lysophospholipid acyltransferase (ALE1, YOR175C, Q08548); CDP-diacylglycerol--glycerol-3-phosphate 3-phosphatidyltransferase (PGS1, YCL004W, P25578); Phosphatidate cytidylyltransferase (CDS1, YBR029C, P38221); Cardiolipin synthase (CRD1, YDL142C, Q07560); Lipase 5 (TGL5, YOR081C, Q12043); Lipase 4 (TGL4, YKR089C, P36165); Phosphatidylglycerophosphatase GEP4, mitochondrial (GEP4, YHR100C, P38812); Taz1p (N1NWI7); Cld1p (N1P9W4); Mitochondrial distribution and morphology protein 35 (MDM35, YKL053C-A, O60200); Mitochondrial distribution and morphology protein 10 (MDM10, YAL010C, P18409); Maintenance of mitochondrial morphology protein 1 (MMM1, YLL006W, P41800); Mitochondrial distribution and morphology protein 34 (MDM34, YGL219C, P53083); Phosphatidate cytidylyltransferase, mitochondrial (TAM41, YGR046W, P53230); Protein UPS1, mitochondrial (UPS1, YLR193C, Q05776); Lysophosphatidic acid:oleoyl-CoA acyltransferase 1 (LOA1, YPR139C, Q06508); Mitochondrial distribution and morphology protein 12 (MDM12, YOL009C, Q92328)

Metabolites:
Coenzyme A; Glycerol 3-phosphate; Pyrophosphate; LPA(16:0/0:0); Cytidine triphosphate; Palmityl-CoA; Dihydroxyacetone phosphate; Cytidine monophosphate; NADPH; NADP; hexadec-2-enoyl-CoA; palmitoyl-CoA; hydron; water; phosphate; PA(16:0/16:1(9Z)); CL(14:1(9Z)/14:1(11Z)/14:1(9Z)/24:1(9Z)); 1-MLCL(0:0/16:0/16:0/16:0); 2-MLCL(16:0/16:0/16:0/0:0); CDP-DG(14:1(9Z)/14:1(11Z)); CDP-DG(14:1(9Z)/24:1(9Z)); PA(14:1(9Z)/14:1(11Z)); PGP(16:0/16:0); PG(16:0/16:0); Glycerone phosphate